AAA023D18Balanced (celawson87/reverseEcology): Glycolysis and Gluconeogenesis, including Archaeal enzymes|Formaldehyde assimilation: Ribulose monophosphate pathway|Glycolysis and Gluconeogenesis|Sucrose Metabolism
Organism: an organism or community that the file does not name
3 reactions and 1 gene.

- D-glucose-6-phosphate ⇌ D-fructose-6-phosphate in the cytoplasm. D-Glucose-6-phosphate ketol-isomerase (EC 5.3.1.9), encoded by kb|g.236152.CDS.307.
- beta-D-Glucose 6-phosphate ⇌ D-fructose-6-phosphate in the cytoplasm. beta-D-Glucose 6-phosphate ketol-isomerase (EC 5.3.1.9), encoded by kb|g.236152.CDS.307.
- D-glucose-6-phosphate ⇌ beta-D-Glucose 6-phosphate in the cytoplasm. alpha-D-Glucose 6-phosphate ketol-isomerase (EC 5.1.3.15, 5.3.1.9), encoded by kb|g.236152.CDS.307.